One subsystem of Integrated_model_2008_MOPS_acetate_lb1000_GPR_C0605_bio080 (medeirosfilho1/Integration-paeruginosa), a genome-scale metabolic model of Pseudomonas aeruginosa PAO1: 4 reactions.
The model file names no subsystems; reactions are grouped by the subsystem or pathway that their identifiers have in BiGG, VMH, KEGG or MetaCyc, so a group may be only a fragment of its pathway.

- 5-amino-1-(5-phospho-D-ribosyl)imidazole + CO2 → 5-amino-1-(5-phospho-D-ribosyl)imidazole-4-carboxylate + H+ in the cytosol. Phosphoribosylaminoimidazole carboxylase (EC 4.1.1.21), no gene assigned.
- 5-amino-1-(5-phospho-D-ribosyl)imidazole-4-carboxylate + H+ → 5-amino-1-(5-phospho-D-ribosyl)imidazole + CO2 in the cytosol. Phosphoribosylaminoimidazole carboxylase (EC 4.1.1.21), no gene assigned.
- 5-amino-1-(5-phospho-D-ribosyl)imidazole + CO2 → 5-amino-1-(5-phospho-D-ribosyl)imidazole-4-carboxylate + H+ in the cytosol. Phosphoribosylaminoimidazole carboxylase (EC 4.1.1.21), no gene assigned.
- 5-amino-1-(5-phospho-D-ribosyl)imidazole-4-carboxylate + H+ → 5-amino-1-(5-phospho-D-ribosyl)imidazole + CO2 in the cytosol. Phosphoribosylaminoimidazole carboxylase (EC 4.1.1.21), no gene assigned.

Subsystem: IMP Biosynthesis